A KEGG organism pathway
Organism: Nostoc sp. PCC 7107 (Prokaryotes > Bacteria > Cyanobacteriota > Nostoc) (part 2 of 7)
Genes are placed on KEGG's reference pathway by orthology. The organism may not use every step.

[Reaction sequence 9]
3) L-Aspartate 4-semialdehyde <=> (2S,4S)-4-Hydroxy-2,3,4,5-tetrahydrodipicolinate. L-Aspartate 4-semialdehyde + Pyruvate <=> (2S,4S)-4-Hydroxy-2,3,4,5-tetrahydrodipicolinate + H2O (R10147, EC 4.3.3.7). Catalysed by 4-hydroxy-tetrahydrodipicolinate synthase: Nos7107_0830.
4) (2S,4S)-4-Hydroxy-2,3,4,5-tetrahydrodipicolinate <=> 2,3,4,5-Tetrahydrodipicolinate. 2,3,4,5-Tetrahydrodipicolinate + NAD+ + H2O <=> (2S,4S)-4-Hydroxy-2,3,4,5-tetrahydrodipicolinate + NADH + H+ (R04198, EC 1.17.1.8). Catalysed by 4-hydroxy-tetrahydrodipicolinate reductase: Nos7107_0370. Alternatively: 2,3,4,5-Tetrahydrodipicolinate + NADP+ + H2O <=> (2S,4S)-4-Hydroxy-2,3,4,5-tetrahydrodipicolinate + NADPH + H+ (R04199, EC 1.17.1.8). Catalysed by 4-hydroxy-tetrahydrodipicolinate reductase: Nos7107_0370.
5) 2,3,4,5-Tetrahydrodipicolinate <=> LL-2,6-Diaminoheptanedioate. LL-2,6-Diaminoheptanedioate + 2-Oxoglutarate <=> 2,3,4,5-Tetrahydrodipicolinate + L-Glutamate + H2O (R07613, EC 2.6.1.83). Catalysed by LL-diaminopimelate aminotransferase: Nos7107_2694, Nos7107_3781, Nos7107_3901.
6) LL-2,6-Diaminoheptanedioate <=> meso-2,6-Diaminoheptanedioate (R02735, EC 5.1.1.7). Catalysed by diaminopimelate epimerase: Nos7107_0129, Nos7107_3873.
7) meso-2,6-Diaminoheptanedioate <=> L-Lysine. meso-2,6-Diaminoheptanedioate <=> L-Lysine + CO2 (R00451, EC 4.1.1.20). Catalysed by diaminopimelate decarboxylase: Nos7107_0562.

[Reaction sequence 10]
1) GTP <=> Formamidopyrimidine nucleoside triphosphate. GTP + H2O <=> Formamidopyrimidine nucleoside triphosphate (R00428, EC 3.5.4.16). Catalysed by GTP cyclohydrolase IA: Nos7107_1024.
2) Formamidopyrimidine nucleoside triphosphate <=> 2,5-Diaminopyrimidine nucleoside triphosphate. Formamidopyrimidine nucleoside triphosphate + H2O <=> 2,5-Diaminopyrimidine nucleoside triphosphate + Formate (R05046, EC 3.5.4.16). Catalysed by GTP cyclohydrolase IA: Nos7107_1024.
3) 2,5-Diaminopyrimidine nucleoside triphosphate <=> 2,5-Diamino-6-(5'-triphosphoryl-3',4'-trihydroxy-2'-oxopentyl)-amino-4-oxopyrimidine (R05048, EC 3.5.4.16). Catalysed by GTP cyclohydrolase IA: Nos7107_1024.
4) 2,5-Diamino-6-(5'-triphosphoryl-3',4'-trihydroxy-2'-oxopentyl)-amino-4-oxopyrimidine <=> 7,8-Dihydroneopterin 3'-triphosphate. 7,8-Dihydroneopterin 3'-triphosphate + H2O <=> 2,5-Diamino-6-(5'-triphosphoryl-3',4'-trihydroxy-2'-oxopentyl)-amino-4-oxopyrimidine (R04639, EC 3.5.4.16). Catalysed by GTP cyclohydrolase IA: Nos7107_1024.
5) 7,8-Dihydroneopterin 3'-triphosphate <=> 6-Carboxy-5,6,7,8-tetrahydropterin. 7,8-Dihydroneopterin 3'-triphosphate + H2O <=> 6-Carboxy-5,6,7,8-tetrahydropterin + Acetaldehyde + Triphosphate (R09959, EC 4.1.2.50). Catalysed by 6-pyruvoyltetrahydropterin/6-carboxytetrahydropterin synthase: Nos7107_0700, Nos7107_1564.
6) 6-Carboxy-5,6,7,8-tetrahydropterin <=> 7-Carboxy-7-carbaguanine. 6-Carboxy-5,6,7,8-tetrahydropterin <=> 7-Carboxy-7-carbaguanine + Ammonia (R10002, EC 4.3.99.3). Catalysed by 7-carboxy-7-deazaguanine synthase: Nos7107_0011.
7) 7-Carboxy-7-carbaguanine <=> 7-Cyano-7-carbaguanine. 2 ATP + Ammonia + 7-Carboxy-7-carbaguanine <=> 2 AMP + 2 Diphosphate + 7-Cyano-7-carbaguanine (R09978, EC 6.3.4.20). Catalysed by 7-cyano-7-deazaguanine synthase: Nos7107_1037.
8) 7-Cyano-7-carbaguanine <=> 7-Aminomethyl-7-carbaguanine. 7-Aminomethyl-7-carbaguanine + 2 NADP+ <=> 7-Cyano-7-carbaguanine + 2 NADPH + 2 H+ (R07605, EC 1.7.1.13). Catalysed by 7-cyano-7-deazaguanine reductase: Nos7107_5434.

[Reaction sequence 11]
1) Oxaloacetate + Acetyl-CoA <=> Citrate. Citrate + CoA <=> Acetyl-CoA + H2O + Oxaloacetate (R00351, EC 2.3.3.5). Catalysed by 2-methylcitrate synthase: Nos7107_4383.
2) Citrate <=> Isocitrate. Citrate <=> cis-Aconitate + H2O (R01325, EC 4.2.1.3). Catalysed by aconitate hydratase 2 / 2-methylisocitrate dehydratase: Nos7107_1157. Then: Isocitrate <=> cis-Aconitate + H2O (R01900, EC 4.2.1.3). Catalysed by aconitate hydratase 2 / 2-methylisocitrate dehydratase: Nos7107_1157. Alternatively: Citrate <=> Isocitrate (R01324, EC 4.2.1.3). Catalysed by aconitate hydratase 2 / 2-methylisocitrate dehydratase: Nos7107_1157.
3) Isocitrate <=> 2-Oxoglutarate. Isocitrate + NADP+ <=> Oxalosuccinate + NADPH + H+ (R01899, EC 1.1.1.42). Catalysed by isocitrate dehydrogenase: Nos7107_2129. Then: Oxalosuccinate <=> 2-Oxoglutarate + CO2 (R00268, EC 1.1.1.42). Catalysed by isocitrate dehydrogenase: Nos7107_2129. Alternatively: Isocitrate + NADP+ <=> 2-Oxoglutarate + CO2 + NADPH + H+ (R00267, EC 1.1.1.42). Catalysed by isocitrate dehydrogenase: Nos7107_2129.

[Reaction sequence 12]
1) Glycerone phosphate <=> D-Glyceraldehyde 3-phosphate. Reaction R01015 (Nos7107_2488), as in step 4 of reaction sequence 2.
2) D-Glyceraldehyde 3-phosphate <=> 3-Phospho-D-glyceroyl phosphate. Reaction R01061 (Nos7107_4442, Nos7107_2266), as in step 3 of reaction sequence 2. Alternatively: Reaction R01063 (Nos7107_2266), as in step 3 of reaction sequence 2.
3) 3-Phospho-D-glyceroyl phosphate <=> 3-Phospho-D-glycerate. Reaction R01512 (Nos7107_0110), as in step 2 of reaction sequence 2.
4) 3-Phospho-D-glycerate <=> 2-Phospho-D-glycerate. 2-Phospho-D-glycerate <=> 3-Phospho-D-glycerate (R01518, EC 5.4.2.12). Catalysed by 2,3-bisphosphoglycerate-independent phosphoglycerate mutase: Nos7107_2580.
5) 2-Phospho-D-glycerate <=> Phosphoenolpyruvate. 2-Phospho-D-glycerate <=> Phosphoenolpyruvate + H2O (R00658, EC 4.2.1.11). Catalysed by enolase 1/2/3: Nos7107_0450.
6) Phosphoenolpyruvate <=> Pyruvate. ATP + Pyruvate <=> ADP + Phosphoenolpyruvate (R00200, EC 2.7.1.40). Catalysed by pyruvate kinase: Nos7107_2668, Nos7107_4443.

[Reaction sequence 13]
1) D-Fructose 6-phosphate <=> D-Glucosamine 6-phosphate. L-Glutamine + D-Fructose 6-phosphate <=> L-Glutamate + D-Glucosamine 6-phosphate (R00768, EC 2.6.1.16). Catalysed by glutamine---fructose-6-phosphate transaminase (isomerizing): Nos7107_0272.
2) D-Glucosamine 6-phosphate <=> alpha-D-Glucosamine 1-phosphate. alpha-D-Glucosamine 1-phosphate <=> D-Glucosamine 6-phosphate (R02060, EC 5.4.2.10). Catalysed by phosphoglucosamine mutase: Nos7107_4170.
3) alpha-D-Glucosamine 1-phosphate <=> N-Acetyl-alpha-D-glucosamine 1-phosphate. Acetyl-CoA + alpha-D-Glucosamine 1-phosphate <=> CoA + N-Acetyl-alpha-D-glucosamine 1-phosphate (R05332, EC 2.3.1.157). Catalysed by bifunctional UDP-N-acetylglucosamine pyrophosphorylase / glucosamine-1-phosphate N-acetyltransferase: Nos7107_3855.
4) N-Acetyl-alpha-D-glucosamine 1-phosphate <=> UDP-N-acetyl-alpha-D-glucosamine. UTP + N-Acetyl-alpha-D-glucosamine 1-phosphate <=> Diphosphate + UDP-N-acetyl-alpha-D-glucosamine (R00416, EC 2.7.7.23). Catalysed by bifunctional UDP-N-acetylglucosamine pyrophosphorylase / glucosamine-1-phosphate N-acetyltransferase: Nos7107_3855.
5) UDP-N-acetyl-alpha-D-glucosamine <=> UDP-N-acetyl-3-(1-carboxyvinyl)-D-glucosamine. Phosphoenolpyruvate + UDP-N-acetyl-alpha-D-glucosamine <=> UDP-N-acetyl-3-(1-carboxyvinyl)-D-glucosamine + Orthophosphate (R00660, EC 2.5.1.7). Catalysed by UDP-N-acetylglucosamine 1-carboxyvinyltransferase: Nos7107_4567.
6) UDP-N-acetyl-3-(1-carboxyvinyl)-D-glucosamine <=> UDP-N-acetylmuramate. UDP-N-acetylmuramate + NAD+ <=> UDP-N-acetyl-3-(1-carboxyvinyl)-D-glucosamine + NADH + H+ (R03191, EC 1.3.1.98). Catalysed by UDP-N-acetylmuramate dehydrogenase: Nos7107_2270. Alternatively: UDP-N-acetylmuramate + NADP+ <=> UDP-N-acetyl-3-(1-carboxyvinyl)-D-glucosamine + NADPH + H+ (R03192, EC 1.3.1.98). Catalysed by UDP-N-acetylmuramate dehydrogenase: Nos7107_2270.

[Reaction sequence 14]
1) Chorismate <=> Anthranilate. Chorismate + Ammonia <=> Anthranilate + Pyruvate + H2O (R00985, EC 4.1.3.27). Catalysed by anthranilate synthase component I: Nos7107_1375; anthranilate synthase component II: Nos7107_5031. Alternatively: Chorismate + L-Glutamine <=> Anthranilate + Pyruvate + L-Glutamate (R00986, EC 4.1.3.27). Catalysed by anthranilate synthase component I: Nos7107_1375; anthranilate synthase component II: Nos7107_5031.
2) Anthranilate <=> N-(5-Phospho-D-ribosyl)anthranilate. N-(5-Phospho-D-ribosyl)anthranilate + Diphosphate <=> Anthranilate + 5-Phospho-alpha-D-ribose 1-diphosphate (R01073, EC 2.4.2.18). Catalysed by anthranilate phosphoribosyltransferase: Nos7107_3666.
3) N-(5-Phospho-D-ribosyl)anthranilate <=> 1-(2-Carboxyphenylamino)-1-deoxy-D-ribulose 5-phosphate (R03509, EC 5.3.1.24). Catalysed by phosphoribosylanthranilate isomerase: Nos7107_1023.
4) 1-(2-Carboxyphenylamino)-1-deoxy-D-ribulose 5-phosphate <=> Indoleglycerol phosphate. 1-(2-Carboxyphenylamino)-1-deoxy-D-ribulose 5-phosphate <=> Indoleglycerol phosphate + CO2 + H2O (R03508, EC 4.1.1.48). Catalysed by indole-3-glycerol phosphate synthase: Nos7107_0172, Nos7107_4623.
5) Indoleglycerol phosphate <=> L-Tryptophan. L-Serine + Indoleglycerol phosphate <=> L-Tryptophan + D-Glyceraldehyde 3-phosphate + H2O (R02722, EC 4.2.1.20). Catalysed by tryptophan synthase alpha chain: Nos7107_5163; tryptophan synthase beta chain: Nos7107_4119.

[Reaction sequence 15]
1) L-Aspartate <=> 4-Phospho-L-aspartate. Reaction R00480 (Nos7107_2013), as in step 1 of reaction sequence 9.
2) 4-Phospho-L-aspartate <=> L-Aspartate 4-semialdehyde. Reaction R02291 (Nos7107_0831), as in step 2 of reaction sequence 9.
3) L-Aspartate 4-semialdehyde <=> L-Homoserine. L-Homoserine + NAD+ <=> L-Aspartate 4-semialdehyde + NADH + H+ (R01773, EC 1.1.1.3). Catalysed by homoserine dehydrogenase: Nos7107_0971. Alternatively: L-Homoserine + NADP+ <=> L-Aspartate 4-semialdehyde + NADPH + H+ (R01775, EC 1.1.1.3). Catalysed by homoserine dehydrogenase: Nos7107_0971.
4) L-Homoserine <=> O-Phospho-L-homoserine. ATP + L-Homoserine <=> ADP + O-Phospho-L-homoserine (R01771, EC 2.7.1.39). Catalysed by homoserine kinase: Nos7107_1392.
5) O-Phospho-L-homoserine <=> L-Threonine. O-Phospho-L-homoserine + H2O <=> L-Threonine + Orthophosphate (R01466, EC 4.2.3.1). Catalysed by threonine synthase: Nos7107_0117, Nos7107_3219.

[Reaction sequence 16]
1) D-Glucose 1-phosphate <=> ADP-glucose. ATP + D-Glucose 1-phosphate <=> Diphosphate + ADP-glucose (R00948, EC 2.7.7.27). Catalysed by glucose-1-phosphate adenylyltransferase: Nos7107_3647.
2) ADP-glucose <=> Amylose. ADP-glucose + Amylose <=> ADP + Amylose (R02421, EC 2.4.1.21). Catalysed by starch synthase: Nos7107_1937, Nos7107_4212.
3) Amylose <=> Starch (R02110, EC 2.4.1.18). Catalysed by 1,4-alpha-glucan branching enzyme: Nos7107_2152; 1,4-alpha-glucan branching enzyme: Nos7107_3122.
4) Starch <=> Maltodextrin. Starch + n H2O <=> (n+1) Maltodextrin (R11261, EC 3.2.1.68). Catalysed by isoamylase: Nos7107_3183.
5) Maltodextrin <=> 1-alpha-D-[(1->4)-alpha-D-Glucosyl](n-1)-alpha-D-glucopyranoside (R01824, EC 5.4.99.15). Catalysed by (1->4)-alpha-D-glucan 1-alpha-D-glucosylmutase: Nos7107_1125.
6) 1-alpha-D-[(1->4)-alpha-D-Glucosyl](n-1)-alpha-D-glucopyranoside <=> alpha,alpha-Trehalose. 1-alpha-D-[(1->4)-alpha-D-Glucosyl](n-1)-alpha-D-glucopyranoside + H2O <=> alpha,alpha-Trehalose + Maltodextrin (R11256, EC 3.2.1.141). Catalysed by maltooligosyltrehalose trehalohydrolase: Nos7107_1126.

[Reaction sequence 17]
1) Ammonia <=> L-Glutamine. ATP + L-Glutamate + Ammonia <=> ADP + Orthophosphate + L-Glutamine (R00253, EC 6.3.1.2). Catalysed by glutamine synthetase: Nos7107_3898.
2) L-Glutamine <=> Carbamoyl phosphate. 2 ATP + L-Glutamine + HCO3- + H2O <=> 2 ADP + Orthophosphate + L-Glutamate + Carbamoyl phosphate (R00575, EC 6.3.5.5). Catalysed by carbamoyl-phosphate synthase large subunit: Nos7107_4032; carbamoyl-phosphate synthase small subunit: Nos7107_3664.
3) Carbamoyl phosphate <=> L-Citrulline. Carbamoyl phosphate + L-Ornithine <=> Orthophosphate + L-Citrulline (R01398, EC 2.1.3.3). Catalysed by ornithine carbamoyltransferase: Nos7107_4707.
4) L-Citrulline <=> N-(L-Arginino)succinate. ATP + L-Citrulline + L-Aspartate <=> AMP + Diphosphate + N-(L-Arginino)succinate (R01954, EC 6.3.4.5). Catalysed by argininosuccinate synthase: Nos7107_5049.
5) N-(L-Arginino)succinate <=> L-Arginine. N-(L-Arginino)succinate <=> Fumarate + L-Arginine (R01086, EC 4.3.2.1). Catalysed by argininosuccinate lyase: Nos7107_3996.
6) L-Arginine <=> CO2 + Ammonia. L-Arginine + 2 H2O <=> L-Ornithine + CO2 + 2 Ammonia (R13308, EC 3.5.3.27). Catalysed by arginine dihydrolase / ornithine cyclodeaminase: Nos7107_0975.

[Reaction sequence 18]
1) L-Glutamate <=> N-Acetyl-L-glutamate. Acetyl-CoA + L-Glutamate <=> CoA + N-Acetyl-L-glutamate (R00259, EC 2.3.1.1). Catalysed by amino-acid N-acetyltransferase: Nos7107_0424; glutamate N-acetyltransferase / amino-acid N-acetyltransferase: Nos7107_1967.
2) N-Acetyl-L-glutamate <=> N-Acetyl-L-glutamate 5-phosphate. ATP + N-Acetyl-L-glutamate <=> ADP + N-Acetyl-L-glutamate 5-phosphate (R02649, EC 2.7.2.8). Catalysed by acetylglutamate kinase: Nos7107_1645.
3) N-Acetyl-L-glutamate 5-phosphate <=> N-Acetyl-L-glutamate 5-semialdehyde. N-Acetyl-L-glutamate 5-semialdehyde + Orthophosphate + NADP+ <=> N-Acetyl-L-glutamate 5-phosphate + NADPH + H+ (R03443, EC 1.2.1.38). Catalysed by N-acetyl-gamma-glutamyl-phosphate reductase: Nos7107_0449.
4) N-Acetyl-L-glutamate 5-semialdehyde <=> N-Acetylornithine. N-Acetylornithine + 2-Oxoglutarate <=> N-Acetyl-L-glutamate 5-semialdehyde + L-Glutamate (R02283, EC 2.6.1.11). Catalysed by acetylornithine/N-succinyldiaminopimelate aminotransferase: Nos7107_4934.
5) N-Acetylornithine <=> L-Ornithine. N-Acetylornithine + L-Glutamate <=> L-Ornithine + N-Acetyl-L-glutamate (R02282, EC 2.3.1.35). Catalysed by glutamate N-acetyltransferase / amino-acid N-acetyltransferase: Nos7107_1967.

[Reaction sequence 19]
1) IMP <=> Xanthosine 5'-phosphate. IMP + NAD+ + H2O <=> Xanthosine 5'-phosphate + NADH + H+ (R01130, EC 1.1.1.205). Catalysed by IMP dehydrogenase: Nos7107_2672.
2) Xanthosine 5'-phosphate <=> GMP. ATP + Xanthosine 5'-phosphate + Ammonia <=> AMP + Diphosphate + GMP (R01230, EC 6.3.5.2). Catalysed by GMP synthase (glutamine-hydrolysing): Nos7107_5183. Alternatively: ATP + Xanthosine 5'-phosphate + L-Glutamine + H2O <=> AMP + Diphosphate + GMP + L-Glutamate (R01231, EC 6.3.5.2). Catalysed by GMP synthase (glutamine-hydrolysing): Nos7107_5183.
3) GMP <=> GDP. ATP + GMP <=> ADP + GDP (R00332, EC 2.7.4.8). Catalysed by guanylate kinase: Nos7107_1541.
4) GDP <=> GTP. ATP + GDP <=> ADP + GTP (R00330, EC 2.7.4.6). Catalysed by nucleoside-diphosphate kinase: Nos7107_2315.

[Reaction sequence 20]
1) UMP <=> UDP. ATP + UMP <=> ADP + UDP (R00158, EC 2.7.4.22). Catalysed by uridylate kinase: Nos7107_4786.
2) UDP <=> UTP. ATP + UDP <=> ADP + UTP (R00156, EC 2.7.4.6). Catalysed by nucleoside-diphosphate kinase: Nos7107_2315.
3) UTP <=> CTP. ATP + UTP + Ammonia <=> ADP + Orthophosphate + CTP (R00571, EC 6.3.4.2). Catalysed by CTP synthase: Nos7107_0653. Alternatively: ATP + UTP + L-Glutamine + H2O <=> ADP + Orthophosphate + CTP + L-Glutamate (R00573, EC 6.3.4.2). Catalysed by CTP synthase: Nos7107_0653.
4) CTP <=> CDP. ATP + CDP <=> ADP + CTP (R00570, EC 2.7.4.6). Catalysed by nucleoside-diphosphate kinase: Nos7107_2315.

[Reaction sequence 21]
1) L-Aspartate <=> Iminoaspartate. L-Aspartate + Oxygen <=> Iminoaspartate + Hydrogen peroxide (R00481, EC 1.4.3.16). Catalysed by L-aspartate oxidase: Nos7107_0773.
2) Iminoaspartate <=> Quinolinate. Quinolinate + 2 H2O + Orthophosphate <=> Iminoaspartate + Glycerone phosphate (R04292, EC 2.5.1.72). Catalysed by quinolinate synthase: Nos7107_3540.
3) Quinolinate <=> Nicotinate D-ribonucleotide. Nicotinate D-ribonucleotide + Diphosphate + CO2 <=> Quinolinate + 5-Phospho-alpha-D-ribose 1-diphosphate (R03348, EC 2.4.2.19). Catalysed by nicotinate-nucleotide pyrophosphorylase (carboxylating): Nos7107_2235.
4) Nicotinate D-ribonucleotide <=> Deamino-NAD+. ATP + Nicotinate D-ribonucleotide <=> Diphosphate + Deamino-NAD+ (R03005, EC 2.7.7.18). Catalysed by nicotinate-nucleotide adenylyltransferase: Nos7107_1428, Nos7107_2267.
5) Deamino-NAD+ <=> NAD+. ATP + Deamino-NAD+ + L-Glutamine + H2O <=> AMP + Diphosphate + NAD+ + L-Glutamate (R00257, EC 6.3.5.1). Catalysed by NAD+ synthase (glutamine-hydrolysing): Nos7107_1430.

[Reaction sequence 22]
1) Pantothenate <=> D-4'-Phosphopantothenate. ATP + Pantothenate <=> ADP + D-4'-Phosphopantothenate (R03018, EC 2.7.1.33). Catalysed by type III pantothenate kinase: Nos7107_3992.
2) D-4'-Phosphopantothenate <=> (R)-4'-Phosphopantothenoyl-L-cysteine. CTP + D-4'-Phosphopantothenate + L-Cysteine <=> CMP + Diphosphate + (R)-4'-Phosphopantothenoyl-L-cysteine (R04231, EC 6.3.2.5). Catalysed by phosphopantothenoylcysteine decarboxylase / phosphopantothenate---cysteine ligase: Nos7107_0096.
3) (R)-4'-Phosphopantothenoyl-L-cysteine <=> Pantetheine 4'-phosphate. (R)-4'-Phosphopantothenoyl-L-cysteine <=> Pantetheine 4'-phosphate + CO2 (R03269, EC 4.1.1.36). Catalysed by phosphopantothenoylcysteine decarboxylase / phosphopantothenate---cysteine ligase: Nos7107_0096.
4) Pantetheine 4'-phosphate <=> Dephospho-CoA. ATP + Pantetheine 4'-phosphate <=> Diphosphate + Dephospho-CoA (R03035, EC 2.7.7.3). Catalysed by pantetheine-phosphate adenylyltransferase: Nos7107_0595.
5) Dephospho-CoA <=> CoA. ATP + Dephospho-CoA <=> ADP + CoA (R00130, EC 2.7.1.24). Catalysed by dephospho-CoA kinase: Nos7107_4220.

[Reaction sequence 23]
1) GTP <=> (8S)-3',8-Cyclo-7,8-dihydroguanosine 5'-triphosphate. GTP + S-Adenosyl-L-methionine + Reduced acceptor <=> (8S)-3',8-Cyclo-7,8-dihydroguanosine 5'-triphosphate + 5'-Deoxyadenosine + L-Methionine + Acceptor (R09394, EC 4.1.99.22). Catalysed by GTP 3',8-cyclase: Nos7107_0300.
2) (8S)-3',8-Cyclo-7,8-dihydroguanosine 5'-triphosphate <=> Precursor Z. (8S)-3',8-Cyclo-7,8-dihydroguanosine 5'-triphosphate + H2O <=> Precursor Z + Diphosphate (R11372, EC 4.6.1.17). Catalysed by cyclic pyranopterin monophosphate synthase: Nos7107_4133.
3) Precursor Z <=> Molybdopterin. Precursor Z + 2 Thiocarboxy-[sulfur-carrier protein] <=> Molybdopterin + 2 Sulfur-carrier protein (R09395, EC 2.8.1.12). Catalysed by molybdopterin synthase catalytic subunit: Nos7107_2851.
4) Molybdopterin <=> Adenylated molybdopterin. ATP + Molybdopterin <=> Diphosphate + Adenylated molybdopterin (R09726, EC 2.7.7.75). Catalysed by molybdopterin adenylyltransferase: Nos7107_0582.
5) Adenylated molybdopterin <=> Molybdoenzyme molybdenum cofactor. Adenylated molybdopterin + Molybdate <=> Molybdoenzyme molybdenum cofactor + AMP + H2O (R09735, EC 2.10.1.1). Catalysed by molybdopterin molybdotransferase: Nos7107_0242.

[Reaction sequence 24]
1) Pimeloyl-[acyl-carrier protein] <=> 8-Amino-7-oxononanoate. Pimeloyl-[acyl-carrier protein] + L-Alanine <=> 8-Amino-7-oxononanoate + Acyl-carrier protein + CO2 (R10124, EC 2.3.1.47). Catalysed by 8-amino-7-oxononanoate synthase: Nos7107_0215.
2) New starting compound: Pimeloyl-CoA <=> 8-Amino-7-oxononanoate. Pimeloyl-CoA + L-Alanine <=> 8-Amino-7-oxononanoate + CoA + CO2 (R03210, EC 2.3.1.47). Catalysed by 8-amino-7-oxononanoate synthase: Nos7107_0215.
3) 8-Amino-7-oxononanoate <=> 8-Amino-7-(carboxyamino)nonanoate. 8-Amino-7-oxononanoate + Protein lysine + CO2 <=> 8-Amino-7-(carboxyamino)nonanoate + [Protein]-(S)-2-amino-6-oxohexanoate (R12935, EC 2.6.1.121). Catalysed by 8-amino-7-oxononanoate carboxylating dehydrogenase: Nos7107_1213.
4) 8-Amino-7-(carboxyamino)nonanoate <=> Dethiobiotin. 8-Amino-7-(carboxyamino)nonanoate + ATP <=> Dethiobiotin + ADP + Orthophosphate (R12934, EC 6.3.3.3). Catalysed by dethiobiotin synthetase: Nos7107_2972.
5) Dethiobiotin <=> Biotin. Dethiobiotin + Sulfur donor + 2 S-Adenosyl-L-methionine + 2 e- + 2 H+ <=> Biotin + 2 L-Methionine + 2 5'-Deoxyadenosine (R01078, EC 2.8.1.6). Catalysed by biotin synthase: Nos7107_0181.

[Reaction sequence 25]
1) D-Fructose 6-phosphate <=> D-Mannose 6-phosphate. D-Mannose 6-phosphate <=> D-Fructose 6-phosphate (R00772, EC 5.3.1.8). Catalysed by mannose-6-phosphate isomerase: Nos7107_2678, Nos7107_5207.
2) D-Mannose 6-phosphate <=> D-Mannose 1-phosphate (R01818, EC 5.4.2.8). Catalysed by mannose-1-phosphate guanylyltransferase / phosphomannomutase: Nos7107_1926.
3) D-Mannose 1-phosphate <=> GDP-mannose. GTP + D-Mannose 1-phosphate <=> Diphosphate + GDP-mannose (R00885, EC 2.7.7.13). Catalysed by mannose-1-phosphate guanylyltransferase: Nos7107_1230; mannose-1-phosphate guanylyltransferase / phosphomannomutase: Nos7107_1926.
4) GDP-mannose <=> GDP-4-dehydro-6-deoxy-D-mannose. GDP-mannose <=> GDP-4-dehydro-6-deoxy-D-mannose + H2O (R00888, EC 4.2.1.47). Catalysed by GDPmannose 4,6-dehydratase: Nos7107_3322, Nos7107_5004.
5) GDP-4-dehydro-6-deoxy-D-mannose <=> GDP-4-amino-4,6-dideoxy-alpha-D-mannose. GDP-4-amino-4,6-dideoxy-alpha-D-mannose + 2-Oxoglutarate <=> GDP-4-dehydro-6-deoxy-D-mannose + L-Glutamate (R10460, EC 2.6.1.102). Catalysed by perosamine synthetase: Nos7107_0142, Nos7107_0806, Nos7107_0810.

[Reaction sequence 26]
1) L-Glutamate <=> 4-Aminobutanoate. L-Glutamate <=> 4-Aminobutanoate + CO2 (R00261, EC 4.1.1.15). Catalysed by glutamate decarboxylase: Nos7107_3484.
2) 4-Aminobutanoate <=> Succinate semialdehyde. 4-Aminobutanoate + 2-Oxoglutarate <=> Succinate semialdehyde + L-Glutamate (R01648, EC 2.6.1.19). Catalysed by 4-aminobutyrate aminotransferase: Nos7107_0107.
3) Succinate semialdehyde <=> Succinate. Succinate semialdehyde + NAD+ + H2O <=> Succinate + NADH + H+ (R00713, EC 1.2.1.16). Catalysed by succinate-semialdehyde dehydrogenase / glutarate-semialdehyde dehydrogenase: Nos7107_2227. Alternatively: Succinate semialdehyde + NADP+ + H2O <=> Succinate + NADPH + H+ (R00714, EC 1.2.1.16, 1.2.1.79). Catalysed by succinate-semialdehyde dehydrogenase / glutarate-semialdehyde dehydrogenase: Nos7107_2227.

[Reaction sequence 27]
1) IMP <=> N6-(1,2-Dicarboxyethyl)-AMP. GTP + IMP + L-Aspartate <=> GDP + Orthophosphate + N6-(1,2-Dicarboxyethyl)-AMP (R01135, EC 6.3.4.4). Catalysed by adenylosuccinate synthase: Nos7107_2374.
2) N6-(1,2-Dicarboxyethyl)-AMP <=> AMP. N6-(1,2-Dicarboxyethyl)-AMP <=> Fumarate + AMP (R01083, EC 4.3.2.2). Catalysed by adenylosuccinate lyase: Nos7107_4333.
3) AMP <=> ADP. ATP + AMP <=> 2 ADP (R00127, EC 2.7.4.3). Catalysed by adenylate kinase: Nos7107_2597, Nos7107_3103.
4) ADP <=> ATP. ATP + NDP <=> ADP + Nucleoside triphosphate (R00331, EC 2.7.4.6). Catalysed by nucleoside-diphosphate kinase: Nos7107_2315.

[Reaction sequence 28]
1) Sulfate <=> Adenylyl sulfate. ATP + Sulfate <=> Diphosphate + Adenylyl sulfate (R00529, EC 2.7.7.4). Catalysed by sulfate adenylyltransferase: Nos7107_3655.
2) Adenylyl sulfate <=> 3'-Phosphoadenylyl sulfate. ATP + Adenylyl sulfate <=> ADP + 3'-Phosphoadenylyl sulfate (R00509, EC 2.7.1.25). Catalysed by adenylylsulfate kinase: Nos7107_0809.
3) 3'-Phosphoadenylyl sulfate <=> Sulfite. Thioredoxin + 3'-Phosphoadenylyl sulfate <=> Thioredoxin disulfide + Sulfite + Adenosine 3',5'-bisphosphate (R02021, EC 1.8.4.8). Catalysed by phosphoadenosine phosphosulfate reductase: Nos7107_1629.
4) Sulfite <=> Hydrogen sulfide. Hydrogen sulfide + 6 Oxidized ferredoxin + 3 H2O <=> Sulfite + 6 Reduced ferredoxin + 6 H+ (R00859, EC 1.8.7.1). Catalysed by sulfite reductase (ferredoxin): Nos7107_0023.

[Reaction sequence 29]
1) Glycine + Lipoylprotein <=> [Protein]-S8-aminomethyldihydrolipoyllysine + CO2 (R03425, EC 1.4.4.2). Catalysed by glycine cleavage system P protein (glycine dehydrogenase): Nos7107_4844.
2) [Protein]-S8-aminomethyldihydrolipoyllysine + Tetrahydrofolate <=> Dihydrolipoylprotein + 5,10-Methylenetetrahydrofolate + Ammonia (R04125, EC 2.1.2.10). Catalysed by glycine cleavage system T protein (aminomethyltransferase): Nos7107_4846.
3) Dihydrolipoylprotein <=> Lipoylprotein. Dihydrolipoylprotein + NAD+ <=> Lipoylprotein + NADH + H+ (R03815, EC 1.8.1.4). Catalysed by dihydrolipoyl dehydrogenase: Nos7107_0171.
4) From the substrate of step 2: Glycine + Tetrahydrofolate <=> Ammonia + 5,10-Methylenetetrahydrofolate. Glycine + Tetrahydrofolate + NAD+ <=> 5,10-Methylenetetrahydrofolate + Ammonia + CO2 + NADH + H+ (R01221, EC 1.4.1.27). Catalysed by glycine cleavage system P protein (glycine dehydrogenase): Nos7107_4844; dihydrolipoyl dehydrogenase: Nos7107_0171; glycine cleavage system T protein (aminomethyltransferase): Nos7107_4846; glycine cleavage system H protein: Nos7107_4845.

[Reaction sequence 30]
1) 3-Methyl-2-oxobutanoic acid + Acetyl-CoA <=> alpha-Isopropylmalate. alpha-Isopropylmalate + CoA <=> Acetyl-CoA + 3-Methyl-2-oxobutanoic acid + H2O (R01213, EC 2.3.3.13). Catalysed by 2-isopropylmalate synthase: Nos7107_1312, Nos7107_3871, Nos7107_4532.
2) alpha-Isopropylmalate => (2R,3S)-3-Isopropylmalate. alpha-Isopropylmalate <=> 2-Isopropylmaleate + H2O (R03968, EC 4.2.1.33). Catalysed by 3-isopropylmalate/(R)-2-methylmalate dehydratase large subunit: Nos7107_3180; 3-isopropylmalate/(R)-2-methylmalate dehydratase small subunit: Nos7107_3179. Then: (2R,3S)-3-Isopropylmalate <=> 2-Isopropylmaleate + H2O (R04001, EC 4.2.1.33). Catalysed by 3-isopropylmalate/(R)-2-methylmalate dehydratase large subunit: Nos7107_3180; 3-isopropylmalate/(R)-2-methylmalate dehydratase small subunit: Nos7107_3179.
3) (2R,3S)-3-Isopropylmalate <=> 4-Methyl-2-oxopentanoate. (2R,3S)-3-Isopropylmalate + NAD+ <=> (2S)-2-Isopropyl-3-oxosuccinate + NADH + H+ (R04426, EC 1.1.1.85). Catalysed by 3-isopropylmalate dehydrogenase: Nos7107_5390. Then: 4-Methyl-2-oxopentanoate + CO2 <=> (2S)-2-Isopropyl-3-oxosuccinate (R01652). Non-enzymatic.

[Reaction sequence 31 (genes listed for only part of it)]
1) Acetyl-CoA <=> Malonyl-CoA. ATP + Acetyl-CoA + HCO3- <=> ADP + Orthophosphate + Malonyl-CoA (R00742, EC 6.4.1.2). Catalysed by acetyl-CoA carboxylase, biotin carboxylase subunit: Nos7107_1610; acetyl-CoA carboxylase carboxyl transferase subunit alpha: Nos7107_1026; acetyl-CoA carboxylase carboxyl transferase subunit beta: Nos7107_5397; acetyl-CoA carboxylase biotin carboxyl carrier protein: Nos7107_2261.
2) Malonyl-CoA <=> Malonyl-[acyl-carrier protein]. Malonyl-CoA + Acyl-carrier protein <=> CoA + Malonyl-[acyl-carrier protein] (R01626, EC 2.3.1.39). Catalysed by [acyl-carrier-protein] S-malonyltransferase: Nos7107_1758.
3) From the substrate of step 1: Acetyl-CoA <=> Acetyl-[acyl-carrier protein]. Reaction R01624. No gene is listed for this step.
4) Acetyl-[acyl-carrier protein] + Malonyl-[acyl-carrier protein] <=> Acetoacetyl-[acp]. Reaction R04355 (Nos7107_2460, Nos7107_2720), as in step 1 of reaction sequence 1.
* Alternative to steps 3-4: Acetyl-CoA + Malonyl-[acyl-carrier protein] <=> Acetoacetyl-[acp]. Acetyl-CoA + Malonyl-[acyl-carrier protein] <=> Acetoacetyl-[acp] + CoA + CO2 (R10707, EC 2.3.1.180). Catalysed by 3-oxoacyl-[acyl-carrier-protein] synthase III: Nos7107_1757.

[Reaction sequence 32]
1) Pyruvate + Thiamin diphosphate => 2-(alpha-Hydroxyethyl)thiamine diphosphate. Pyruvate + Thiamin diphosphate <=> 2-(alpha-Hydroxyethyl)thiamine diphosphate + CO2 (R00014, EC 1.2.4.1, 2.2.1.6). Catalysed by pyruvate dehydrogenase E1 component subunit alpha: Nos7107_0253; pyruvate dehydrogenase E1 component subunit beta: Nos7107_1520; acetolactate synthase I/II/III large subunit: Nos7107_2228, Nos7107_2737; acetolactate synthase I/III small subunit: Nos7107_0997.
2) 2-(alpha-Hydroxyethyl)thiamine diphosphate + Enzyme N6-(lipoyl)lysine <=> [Dihydrolipoyllysine-residue acetyltransferase] S-acetyldihydrolipoyllysine + Thiamin diphosphate (R03270, EC 1.2.4.1). Catalysed by pyruvate dehydrogenase E1 component subunit alpha: Nos7107_0253; pyruvate dehydrogenase E1 component subunit beta: Nos7107_1520.
3) [Dihydrolipoyllysine-residue acetyltransferase] S-acetyldihydrolipoyllysine => Acetyl-CoA + Enzyme N6-(dihydrolipoyl)lysine. Acetyl-CoA + Enzyme N6-(dihydrolipoyl)lysine <=> CoA + [Dihydrolipoyllysine-residue acetyltransferase] S-acetyldihydrolipoyllysine (R02569, EC 2.3.1.12). Catalysed by pyruvate dehydrogenase E2 component (dihydrolipoyllysine-residue acetyltransferase): Nos7107_0265.
* Alternative to steps 1-3: Pyruvate <=> Acetyl-CoA. Pyruvate + CoA + NAD+ <=> Acetyl-CoA + CO2 + NADH + H+ (R00209, EC 1.2.1.104). Catalysed by pyruvate dehydrogenase E1 component subunit alpha: Nos7107_0253; pyruvate dehydrogenase E1 component subunit beta: Nos7107_1520; dihydrolipoyl dehydrogenase: Nos7107_0171; pyruvate dehydrogenase E2 component (dihydrolipoyllysine-residue acetyltransferase): Nos7107_0265. Alternatively: 2 Reduced ferredoxin + Acetyl-CoA + CO2 + 2 H+ <=> 2 Oxidized ferredoxin + Pyruvate + CoA (R01196, EC 1.2.7.1). Catalysed by pyruvate-ferredoxin/flavodoxin oxidoreductase: Nos7107_3571. Alternatively: Pyruvate + CoA + Oxidized flavodoxin <=> Acetyl-CoA + CO2 + Reduced flavodoxin (R10866, EC 1.2.8.1). Catalysed by pyruvate-ferredoxin/flavodoxin oxidoreductase: Nos7107_3571.
4) Enzyme N6-(dihydrolipoyl)lysine <=> Enzyme N6-(lipoyl)lysine. Enzyme N6-(dihydrolipoyl)lysine + NAD+ <=> Enzyme N6-(lipoyl)lysine + NADH + H+ (R07618, EC 1.8.1.4). Catalysed by dihydrolipoyl dehydrogenase: Nos7107_0171.

[Reaction sequence 33]
1) D-Glucose 1-phosphate <=> dTDP-glucose. dTTP + D-Glucose 1-phosphate <=> Diphosphate + dTDP-glucose (R02328, EC 2.7.7.24). Catalysed by glucose-1-phosphate thymidylyltransferase: Nos7107_5010.

The pathway described above: Metabolic pathways - Nostoc sp. PCC 7107
KEGG pathway nos01100
